Biosynthesis of secondary metabolites - Paramuribaculum intestinale (part 1 of 2)
KEGG pathway pii01110
Organism: Paramuribaculum intestinale (Prokaryotes > Bacteria > Bacteroidota > Paramuribaculum)
Projected from a reference pathway through KEGG orthologs, so not all of it need apply to this organism.
Only part of this genome's gene assignments is listed here.
Class: Pathway map

## Valine/isoleucine biosynthesis, pyruvate => valine / 2-oxobutanoate => isoleucine (module M00019, complete in this genome)
Step 1: Pyruvate <=> (S)-2-Acetolactate. (S)-2-Acetolactate + CO2 <=> 2 Pyruvate (R00226, EC 2.2.1.6). Catalysed by acetolactate synthase I/II/III large subunit: ilvB (NF347_03830); acetolactate synthase I/III small subunit: ilvN (NF347_03835).
Step 2: (S)-2-Acetolactate <=> 3-Hydroxy-3-methyl-2-oxobutanoic acid (R05071, EC 1.1.1.86). Catalysed by ketol-acid reductoisomerase: ilvC (NF347_03845).
Step 3: 3-Hydroxy-3-methyl-2-oxobutanoic acid <=> (R)-2,3-Dihydroxy-3-methylbutanoate. (R)-2,3-Dihydroxy-3-methylbutanoate + NADP+ <=> 3-Hydroxy-3-methyl-2-oxobutanoic acid + NADPH + H+ (R04440, EC 1.1.1.86). Catalysed by ketol-acid reductoisomerase: ilvC.
- Alternative to steps 2-3: (S)-2-Acetolactate => (R)-2,3-Dihydroxy-3-methylbutanoate. (R)-2,3-Dihydroxy-3-methylbutanoate + NADP+ <=> (S)-2-Acetolactate + NADPH + H+ (R04439, EC 1.1.1.86). Catalysed by ketol-acid reductoisomerase: ilvC.
Step 4: (R)-2,3-Dihydroxy-3-methylbutanoate <=> 3-Methyl-2-oxobutanoic acid. (R)-2,3-Dihydroxy-3-methylbutanoate <=> 3-Methyl-2-oxobutanoic acid + H2O (R04441, EC 4.2.1.9). Catalysed by dihydroxy-acid dehydratase: ilvD (NF347_03825).
Step 5: 3-Methyl-2-oxobutanoic acid <=> L-Valine. L-Valine + 2-Oxoglutarate <=> 3-Methyl-2-oxobutanoic acid + L-Glutamate (R01214, EC 2.6.1.42). Catalysed by branched-chain amino acid aminotransferase: NF347_04735.
Step 6: New starting compound: 2-Oxobutanoate <=> (S)-2-Aceto-2-hydroxybutanoate. Pyruvate + 2-Oxobutanoate <=> (S)-2-Aceto-2-hydroxybutanoate + CO2 (R08648, EC 2.2.1.6). Catalysed by acetolactate synthase I/II/III large subunit: ilvB; acetolactate synthase I/III small subunit: ilvN.
Step 7: (S)-2-Aceto-2-hydroxybutanoate <=> (R)-3-Hydroxy-3-methyl-2-oxopentanoate (R05069, EC 1.1.1.86). Catalysed by ketol-acid reductoisomerase: ilvC.
Step 8: (R)-3-Hydroxy-3-methyl-2-oxopentanoate <=> (R)-2,3-Dihydroxy-3-methylpentanoate. (R)-2,3-Dihydroxy-3-methylpentanoate + NADP+ <=> (R)-3-Hydroxy-3-methyl-2-oxopentanoate + NADPH + H+ (R05068, EC 1.1.1.86). Catalysed by ketol-acid reductoisomerase: ilvC.
Step 9: (R)-2,3-Dihydroxy-3-methylpentanoate <=> (S)-3-Methyl-2-oxopentanoic acid. (R)-2,3-Dihydroxy-3-methylpentanoate <=> (S)-3-Methyl-2-oxopentanoic acid + H2O (R05070, EC 4.2.1.9). Catalysed by dihydroxy-acid dehydratase: ilvD.
Step 10: (S)-3-Methyl-2-oxopentanoic acid <=> L-Isoleucine. L-Isoleucine + 2-Oxoglutarate <=> (S)-3-Methyl-2-oxopentanoic acid + L-Glutamate (R02199, EC 2.6.1.42). Catalysed by branched-chain amino acid aminotransferase: NF347_04735.

## Lysine biosynthesis, DAP aminotransferase pathway, aspartate => lysine (module M00527, complete in this genome)
Step 1: L-Aspartate <=> 4-Phospho-L-aspartate. ATP + L-Aspartate <=> ADP + 4-Phospho-L-aspartate (R00480, EC 2.7.2.4). Catalysed by aspartate kinase: NF347_05565; bifunctional aspartokinase / homoserine dehydrogenase 1: thrA (NF347_05370).
Step 2: 4-Phospho-L-aspartate <=> L-Aspartate 4-semialdehyde. L-Aspartate 4-semialdehyde + Orthophosphate + NADP+ <=> 4-Phospho-L-aspartate + NADPH + H+ (R02291, EC 1.2.1.11). Catalysed by aspartate-semialdehyde dehydrogenase: NF347_12625.
Step 3: L-Aspartate 4-semialdehyde <=> (2S,4S)-4-Hydroxy-2,3,4,5-tetrahydrodipicolinate. L-Aspartate 4-semialdehyde + Pyruvate <=> (2S,4S)-4-Hydroxy-2,3,4,5-tetrahydrodipicolinate + H2O (R10147, EC 4.3.3.7). Catalysed by 4-hydroxy-tetrahydrodipicolinate synthase: dapA (NF347_04520).
Step 4: (2S,4S)-4-Hydroxy-2,3,4,5-tetrahydrodipicolinate <=> 2,3,4,5-Tetrahydrodipicolinate. 2,3,4,5-Tetrahydrodipicolinate + NAD+ + H2O <=> (2S,4S)-4-Hydroxy-2,3,4,5-tetrahydrodipicolinate + NADH + H+ (R04198, EC 1.17.1.8). Catalysed by 4-hydroxy-tetrahydrodipicolinate reductase: NF347_11335. Alternatively: 2,3,4,5-Tetrahydrodipicolinate + NADP+ + H2O <=> (2S,4S)-4-Hydroxy-2,3,4,5-tetrahydrodipicolinate + NADPH + H+ (R04199, EC 1.17.1.8). Catalysed by 4-hydroxy-tetrahydrodipicolinate reductase: NF347_11335.
Step 5: 2,3,4,5-Tetrahydrodipicolinate <=> LL-2,6-Diaminoheptanedioate. LL-2,6-Diaminoheptanedioate + 2-Oxoglutarate <=> 2,3,4,5-Tetrahydrodipicolinate + L-Glutamate + H2O (R07613, EC 2.6.1.83). Catalysed by LL-diaminopimelate aminotransferase: NF347_04255, NF347_10720.
Step 6: LL-2,6-Diaminoheptanedioate <=> meso-2,6-Diaminoheptanedioate (R02735, EC 5.1.1.7). Catalysed by diaminopimelate epimerase: dapF (NF347_10715).
Step 7: meso-2,6-Diaminoheptanedioate <=> L-Lysine. meso-2,6-Diaminoheptanedioate <=> L-Lysine + CO2 (R00451, EC 4.1.1.20). Catalysed by diaminopimelate decarboxylase: lysA (NF347_05560).

## Leucine biosynthesis, 2-oxoisovalerate => 2-oxoisocaproate (module M00432, complete in this genome)
Step 1: 3-Methyl-2-oxobutanoic acid + Acetyl-CoA <=> alpha-Isopropylmalate. alpha-Isopropylmalate + CoA <=> Acetyl-CoA + 3-Methyl-2-oxobutanoic acid + H2O (R01213, EC 2.3.3.13). Catalysed by 2-isopropylmalate synthase: NF347_06540.
Step 2: alpha-Isopropylmalate <=> (2R,3S)-3-Isopropylmalate. alpha-Isopropylmalate <=> 2-Isopropylmaleate + H2O (R03968, EC 4.2.1.33). Catalysed by 3-isopropylmalate/(R)-2-methylmalate dehydratase large subunit: leuC (NF347_06535); 3-isopropylmalate/(R)-2-methylmalate dehydratase small subunit: leuD (NF347_06530). Then: (2R,3S)-3-Isopropylmalate <=> 2-Isopropylmaleate + H2O (R04001, EC 4.2.1.33). Catalysed by 3-isopropylmalate/(R)-2-methylmalate dehydratase large subunit: leuC; 3-isopropylmalate/(R)-2-methylmalate dehydratase small subunit: leuD.
Step 3: (2R,3S)-3-Isopropylmalate => 4-Methyl-2-oxopentanoate. (2R,3S)-3-Isopropylmalate + NAD+ <=> (2S)-2-Isopropyl-3-oxosuccinate + NADH + H+ (R04426, EC 1.1.1.85). Catalysed by 3-isopropylmalate dehydrogenase: leuB (NF347_06525). Then: 4-Methyl-2-oxopentanoate + CO2 <=> (2S)-2-Isopropyl-3-oxosuccinate (R01652). Non-enzymatic.

## dTDP-L-Rha biosynthesis, Glc-1P => dTDP-L-Rha (module M00793, complete in this genome)
Step 1: D-Glucose 1-phosphate <=> dTDP-glucose. dTTP + D-Glucose 1-phosphate <=> Diphosphate + dTDP-glucose (R02328, EC 2.7.7.24). Catalysed by glucose-1-phosphate thymidylyltransferase: rfbA (NF347_01060).
Step 2: dTDP-glucose <=> dTDP-4-oxo-6-deoxy-D-glucose. dTDP-glucose <=> dTDP-4-oxo-6-deoxy-D-glucose + H2O (R06513, EC 4.2.1.46). Catalysed by dTDP-glucose 4,6-dehydratase: NF347_01015.
Step 3: dTDP-4-oxo-6-deoxy-D-glucose <=> dTDP-4-dehydro-beta-L-rhamnose (R06514, EC 5.1.3.13). Catalysed by dTDP-4-dehydrorhamnose 3,5-epimerase: rfbC (NF347_01055).
Step 4: dTDP-4-dehydro-beta-L-rhamnose <=> dTDP-L-rhamnose. dTDP-L-rhamnose + NADP+ <=> dTDP-4-dehydro-beta-L-rhamnose + NADPH + H+ (R02777, EC 1.1.1.133). Catalysed by dTDP-4-dehydrorhamnose reductase: rfbD (NF347_01010), NF347_07660.

## Cysteine biosynthesis, serine => cysteine (module M00021, complete in this genome)
Step 1: L-Serine <=> O-Acetyl-L-serine. L-Serine + Acetyl-CoA <=> O-Acetyl-L-serine + CoA (R00586, EC 2.3.1.30). Catalysed by serine O-acetyltransferase: NF347_07415, NF347_11310.
Step 2: O-Acetyl-L-serine + Hydrogen sulfide <=> L-Cysteine. O-Acetyl-L-serine + Hydrogen sulfide <=> L-Cysteine + Acetate (R00897, EC 2.5.1.47). Catalysed by cysteine synthase: cysK (NF347_06210).

## Riboflavin biosynthesis, plants and bacteria, GTP => riboflavin/FMN/FAD (module M00125, partly present)
Step 1: GTP <=> 2,5-Diamino-6-(5-phospho-D-ribosylamino)pyrimidin-4(3H)-one. GTP + 4 H2O <=> Formate + 2,5-Diamino-6-(5-phospho-D-ribosylamino)pyrimidin-4(3H)-one + 2 Orthophosphate (R00425, EC 3.5.4.25). Catalysed by 3,4-dihydroxy 2-butanone 4-phosphate synthase / GTP cyclohydrolase II: NF347_04745.
Step 2: 2,5-Diamino-6-(5-phospho-D-ribosylamino)pyrimidin-4(3H)-one <=> 5-Amino-6-(5'-phosphoribosylamino)uracil. 2,5-Diamino-6-(5-phospho-D-ribosylamino)pyrimidin-4(3H)-one + H2O <=> 5-Amino-6-(5'-phosphoribosylamino)uracil + Ammonia (R03459, EC 3.5.4.26). Catalysed by diaminohydroxyphosphoribosylaminopyrimidine deaminase / 5-amino-6-(5-phosphoribosylamino)uracil reductase: ribD (NF347_07495).
Step 3: 5-Amino-6-(5'-phosphoribosylamino)uracil <=> 5-Amino-6-(5'-phospho-D-ribitylamino)uracil. 5-Amino-6-(5'-phospho-D-ribitylamino)uracil + NADP+ <=> 5-Amino-6-(5'-phosphoribosylamino)uracil + NADPH + H+ (R03458, EC 1.1.1.193). Catalysed by diaminohydroxyphosphoribosylaminopyrimidine deaminase / 5-amino-6-(5-phosphoribosylamino)uracil reductase: ribD.
Step 4: 5-Amino-6-(5'-phospho-D-ribitylamino)uracil <=> 5-Amino-6-(1-D-ribitylamino)uracil. Reaction R07280.
Step 5: New starting compound: D-Ribulose 5-phosphate <=> L-3,4-Dihydroxybutan-2-one 4-phosphate. D-Ribulose 5-phosphate <=> L-3,4-Dihydroxybutan-2-one 4-phosphate + Formate (R07281, EC 4.1.99.12). Catalysed by 3,4-dihydroxy 2-butanone 4-phosphate synthase / GTP cyclohydrolase II: NF347_04745.
Step 6: 5-Amino-6-(1-D-ribitylamino)uracil + L-3,4-Dihydroxybutan-2-one 4-phosphate <=> 6,7-Dimethyl-8-(D-ribityl)lumazine. 5-Amino-6-(1-D-ribitylamino)uracil + L-3,4-Dihydroxybutan-2-one 4-phosphate <=> 6,7-Dimethyl-8-(D-ribityl)lumazine + 2 H2O + Orthophosphate (R04457, EC 2.5.1.78). Catalysed by 6,7-dimethyl-8-ribityllumazine synthase: ribH (NF347_13255).
Step 7: 6,7-Dimethyl-8-(D-ribityl)lumazine <=> Riboflavin. 2 6,7-Dimethyl-8-(D-ribityl)lumazine <=> Riboflavin + 5-Amino-6-(1-D-ribitylamino)uracil (R00066, EC 2.5.1.9). Catalysed by riboflavin synthase: NF347_13500.
Step 8: Riboflavin <=> FMN. ATP + Riboflavin <=> ADP + FMN (R00549, EC 2.7.1.26). Catalysed by riboflavin kinase / FMN adenylyltransferase: ribF (NF347_12260).
Step 9: FMN <=> FAD. ATP + FMN <=> Diphosphate + FAD (R00161, EC 2.7.7.2). Catalysed by riboflavin kinase / FMN adenylyltransferase: ribF.

## Histidine biosynthesis, PRPP => histidine (module M00026, partly present)
Step 1: 5-Phospho-alpha-D-ribose 1-diphosphate <=> 1-(5-Phospho-D-ribosyl)-ATP. 1-(5-Phospho-D-ribosyl)-ATP + Diphosphate <=> ATP + 5-Phospho-alpha-D-ribose 1-diphosphate (R01071, EC 2.4.2.17). Catalysed by ATP phosphoribosyltransferase: hisG (NF347_09310).
Step 2: 1-(5-Phospho-D-ribosyl)-ATP <=> Phosphoribosyl-AMP. 1-(5-Phospho-D-ribosyl)-ATP + H2O <=> Phosphoribosyl-AMP + Diphosphate (R04035, EC 3.6.1.31). Catalysed by phosphoribosyl-AMP cyclohydrolase / phosphoribosyl-ATP pyrophosphohydrolase: hisIE (NF347_09345).
Step 3: Phosphoribosyl-AMP <=> 5-(5-Phospho-D-ribosylaminoformimino)-1-(5-phosphoribosyl)-imidazole-4-carboxamide. Phosphoribosyl-AMP + H2O <=> 5-(5-Phospho-D-ribosylaminoformimino)-1-(5-phosphoribosyl)-imidazole-4-carboxamide (R04037, EC 3.5.4.19). Catalysed by phosphoribosyl-AMP cyclohydrolase / phosphoribosyl-ATP pyrophosphohydrolase: hisIE.
Step 4: 5-(5-Phospho-D-ribosylaminoformimino)-1-(5-phosphoribosyl)-imidazole-4-carboxamide <=> N-(5'-Phospho-D-1'-ribulosylformimino)-5-amino-1-(5''-phospho-D-ribosyl)-4-imidazolecarboxamide (R04640, EC 5.3.1.16). Catalysed by phosphoribosylformimino-5-aminoimidazole carboxamide ribotide isomerase: hisA (NF347_09335).
Step 5: N-(5'-Phospho-D-1'-ribulosylformimino)-5-amino-1-(5''-phospho-D-ribosyl)-4-imidazolecarboxamide <=> D-erythro-1-(Imidazol-4-yl)glycerol 3-phosphate. N-(5'-Phospho-D-1'-ribulosylformimino)-5-amino-1-(5''-phospho-D-ribosyl)-4-imidazolecarboxamide + L-Glutamine <=> D-erythro-1-(Imidazol-4-yl)glycerol 3-phosphate + 1-(5'-Phosphoribosyl)-5-amino-4-imidazolecarboxamide + L-Glutamate (R04558, EC 4.3.2.10). Catalysed by imidazole glycerol-phosphate synthase subunit HisF: hisF (NF347_09340); imidazole glycerol-phosphate synthase subunit HisH: hisH (NF347_09330).
Step 6: D-erythro-1-(Imidazol-4-yl)glycerol 3-phosphate <=> 3-(Imidazol-4-yl)-2-oxopropyl phosphate. Reaction R03457.
Step 7: 3-(Imidazol-4-yl)-2-oxopropyl phosphate <=> L-Histidinol phosphate. Reaction R03243.
Step 8: L-Histidinol phosphate <=> L-Histidinol. L-Histidinol phosphate + H2O <=> L-Histidinol + Orthophosphate (R03013, EC 3.1.3.15). Catalysed by histidinol-phosphatase (PHP family): NF347_03885.
Step 9: L-Histidinol <=> L-Histidinal. L-Histidinol + NAD+ <=> L-Histidinal + NADH + H+ (R03012, EC 1.1.1.23). Catalysed by histidinol dehydrogenase: hisD (NF347_09315).
Step 10: L-Histidinal <=> L-Histidine. L-Histidinal + H2O + NAD+ <=> L-Histidine + NADH + H+ (R01163, EC 1.1.1.23). Catalysed by histidinol dehydrogenase: hisD.

## C5 isoprenoid biosynthesis, non-mevalonate pathway (module M00096, partly present)
Step 1: D-Glyceraldehyde 3-phosphate + Pyruvate <=> 1-Deoxy-D-xylulose 5-phosphate. Pyruvate + D-Glyceraldehyde 3-phosphate <=> 1-Deoxy-D-xylulose 5-phosphate + CO2 (R05636, EC 2.2.1.7). Catalysed by 1-deoxy-D-xylulose-5-phosphate synthase: dxs (NF347_04905).
Step 2: 1-Deoxy-D-xylulose 5-phosphate <=> 2-C-Methyl-D-erythritol 4-phosphate. 2-C-Methyl-D-erythritol 4-phosphate + NADP+ <=> 1-Deoxy-D-xylulose 5-phosphate + NADPH + H+ (R05688, EC 1.1.1.267). Catalysed by 1-deoxy-D-xylulose-5-phosphate reductoisomerase: NF347_05005.
Step 3: 2-C-Methyl-D-erythritol 4-phosphate <=> 4-(Cytidine 5'-diphospho)-2-C-methyl-D-erythritol. 2-C-Methyl-D-erythritol 4-phosphate + CTP <=> 4-(Cytidine 5'-diphospho)-2-C-methyl-D-erythritol + Diphosphate (R05633, EC 2.7.7.60). Catalysed by 2-C-methyl-D-erythritol 4-phosphate cytidylyltransferase: NF347_06040.
Step 4: 4-(Cytidine 5'-diphospho)-2-C-methyl-D-erythritol <=> 2-Phospho-4-(cytidine 5'-diphospho)-2-C-methyl-D-erythritol. 4-(Cytidine 5'-diphospho)-2-C-methyl-D-erythritol + ATP <=> 2-Phospho-4-(cytidine 5'-diphospho)-2-C-methyl-D-erythritol + ADP (R05634, EC 2.7.1.148). Catalysed by 4-diphosphocytidyl-2-C-methyl-D-erythritol kinase: ispE (NF347_06180).
Step 5: 2-Phospho-4-(cytidine 5'-diphospho)-2-C-methyl-D-erythritol <=> 2-C-Methyl-D-erythritol 2,4-cyclodiphosphate. 2-Phospho-4-(cytidine 5'-diphospho)-2-C-methyl-D-erythritol <=> 2-C-Methyl-D-erythritol 2,4-cyclodiphosphate + CMP (R05637, EC 4.6.1.12). Catalysed by 2-C-methyl-D-erythritol 2,4-cyclodiphosphate synthase: ispF (NF347_09230).
Step 6: 2-C-Methyl-D-erythritol 2,4-cyclodiphosphate <=> 1-Hydroxy-2-methyl-2-butenyl 4-diphosphate. 2-C-Methyl-D-erythritol 2,4-cyclodiphosphate + 2 Reduced ferredoxin <=> 1-Hydroxy-2-methyl-2-butenyl 4-diphosphate + H2O + 2 Oxidized ferredoxin (R08689, EC 1.17.7.1). Catalysed by (E)-4-hydroxy-3-methylbut-2-enyl-diphosphate synthase: ispG (NF347_07500). Alternatively: 1-Hydroxy-2-methyl-2-butenyl 4-diphosphate + H2O + Oxidized flavodoxin <=> 2-C-Methyl-D-erythritol 2,4-cyclodiphosphate + Reduced flavodoxin (R10859, EC 1.17.7.3). Catalysed by (E)-4-hydroxy-3-methylbut-2-enyl-diphosphate synthase: ispG.
Step 7: 1-Hydroxy-2-methyl-2-butenyl 4-diphosphate <=> Isopentenyl diphosphate. 1-Hydroxy-2-methyl-2-butenyl 4-diphosphate + 2 Reduced ferredoxin + 2 H+ <=> Isopentenyl diphosphate + 2 Oxidized ferredoxin + H2O (R05884, EC 1.17.7.4). Catalysed by 4-hydroxy-3-methylbut-2-en-1-yl diphosphate reductase: NF347_09965.
Step 8: Isopentenyl diphosphate <=> Dimethylallyl diphosphate. Reaction R01123.

## Menaquinone biosynthesis, chorismate (+ polyprenyl-PP) => menaquinol (module M00116, partly present)
Step 1: Chorismate <=> Isochorismate (R01717, EC 5.4.4.2). Catalysed by isochorismate synthase: NF347_05260.
Step 2: Isochorismate <=> 2-Succinyl-5-enolpyruvyl-6-hydroxy-3-cyclohexene-1-carboxylate. Isochorismate + 2-Oxoglutarate <=> 2-Succinyl-5-enolpyruvyl-6-hydroxy-3-cyclohexene-1-carboxylate + CO2 (R08165, EC 2.2.1.9). Catalysed by 2-succinyl-5-enolpyruvyl-6-hydroxy-3-cyclohexene-1-carboxylate synthase: menD (NF347_05290).
Step 3: 2-Succinyl-5-enolpyruvyl-6-hydroxy-3-cyclohexene-1-carboxylate <=> (1R,6R)-6-Hydroxy-2-succinylcyclohexa-2,4-diene-1-carboxylate. Reaction R08166.
Step 4: (1R,6R)-6-Hydroxy-2-succinylcyclohexa-2,4-diene-1-carboxylate <=> 2-Succinylbenzoate. Reaction R04031.
Step 5: 2-Succinylbenzoate <=> 2-Succinylbenzoyl-CoA. ATP + 2-Succinylbenzoate + CoA <=> AMP + Diphosphate + 2-Succinylbenzoyl-CoA (R04030, EC 6.2.1.26). Catalysed by o-succinylbenzoate---CoA ligase: NF347_05305.
Step 6: 2-Succinylbenzoyl-CoA <=> 1,4-Dihydroxy-2-naphthoyl-CoA. 2-Succinylbenzoyl-CoA <=> 1,4-Dihydroxy-2-naphthoyl-CoA + H2O (R07263, EC 4.1.3.36). Catalysed by naphthoate synthase: menB (NF347_05295).
Step 7: 1,4-Dihydroxy-2-naphthoyl-CoA <=> 1,4-Dihydroxy-2-naphthoate. Reaction R07262.
Step 8: 1,4-Dihydroxy-2-naphthoate + all-trans-Polyprenyl diphosphate <=> Demethylmenaquinol. all-trans-Polyprenyl diphosphate + 1,4-Dihydroxy-2-naphthoate <=> Demethylmenaquinol + Diphosphate + CO2 (R10757, EC 2.5.1.74). Catalysed by 1,4-dihydroxy-2-naphthoate polyprenyltransferase: menA (NF347_13190).
Step 9: Demethylmenaquinol <=> Menaquinol. Demethylmenaquinol + S-Adenosyl-L-methionine <=> Menaquinol + S-Adenosyl-L-homocysteine (R09736, EC 2.1.1.163). Catalysed by demethylmenaquinone methyltransferase / 2-methoxy-6-polyprenyl-1,4-benzoquinol methylase: ubiE (NF347_11045).

## Shikimate pathway, phosphoenolpyruvate + erythrose-4P => chorismate (module M00022, partly present)
Step 1: Phosphoenolpyruvate + D-Erythrose 4-phosphate <=> 2-Dehydro-3-deoxy-D-arabino-heptonate 7-phosphate. Reaction R01826.
Step 2: 2-Dehydro-3-deoxy-D-arabino-heptonate 7-phosphate <=> 3-Dehydroquinate. 2-Dehydro-3-deoxy-D-arabino-heptonate 7-phosphate <=> 3-Dehydroquinate + Orthophosphate (R03083, EC 4.2.3.4). Catalysed by 3-dehydroquinate synthase: aroB (NF347_12955).
Step 3: 3-Dehydroquinate <=> 3-Dehydroshikimate. 3-Dehydroquinate <=> 3-Dehydroshikimate + H2O (R03084, EC 4.2.1.10). Catalysed by 3-dehydroquinate dehydratase II: aroQ (NF347_11905).
Step 4: 3-Dehydroshikimate <=> Shikimate. Reaction R02413.
Step 5: Shikimate <=> Shikimate 3-phosphate. ATP + Shikimate <=> ADP + Shikimate 3-phosphate (R02412, EC 2.7.1.71). Catalysed by shikimate kinase: NF347_12145.
Step 6: Shikimate 3-phosphate <=> 5-O-(1-Carboxyvinyl)-3-phosphoshikimate. Phosphoenolpyruvate + Shikimate 3-phosphate <=> Orthophosphate + 5-O-(1-Carboxyvinyl)-3-phosphoshikimate (R03460, EC 2.5.1.19). Catalysed by 3-phosphoshikimate 1-carboxyvinyltransferase: NF347_10180.
Step 7: 5-O-(1-Carboxyvinyl)-3-phosphoshikimate <=> Chorismate. 5-O-(1-Carboxyvinyl)-3-phosphoshikimate <=> Chorismate + Orthophosphate (R01714, EC 4.2.3.5). Catalysed by chorismate synthase: aroC (NF347_06570).

## Pantothenate biosynthesis, valine/L-aspartate => pantothenate (module M00119, partly present)
Step 1: L-Valine <=> 3-Methyl-2-oxobutanoic acid. Reaction R01214 (NF347_04735), as in step 5 of module M00019.
Step 2: 3-Methyl-2-oxobutanoic acid <=> 2-Dehydropantoate. 5,10-Methylenetetrahydrofolate + 3-Methyl-2-oxobutanoic acid + H2O <=> Tetrahydrofolate + 2-Dehydropantoate (R01226, EC 2.1.2.11). Catalysed by 3-methyl-2-oxobutanoate hydroxymethyltransferase: panB (NF347_12280).
Step 3: 2-Dehydropantoate <=> (R)-Pantoate. Reaction R02472.
Step 4: New starting compound: L-Aspartate <=> beta-Alanine. L-Aspartate <=> beta-Alanine + CO2 (R00489, EC 4.1.1.11). Catalysed by aspartate 1-decarboxylase: NF347_09390.
Step 5: (R)-Pantoate + beta-Alanine <=> Pantothenate. ATP + (R)-Pantoate + beta-Alanine <=> AMP + Diphosphate + Pantothenate (R02473, EC 6.3.2.1). Catalysed by pantoate--beta-alanine ligase: panC (NF347_09385).

## Threonine biosynthesis, aspartate => homoserine => threonine (module M00018, partly present)
Step 1: L-Aspartate <=> 4-Phospho-L-aspartate. Reaction R00480 (NF347_05565, thrA), as in step 1 of module M00527.
Step 2: 4-Phospho-L-aspartate <=> L-Aspartate 4-semialdehyde. Reaction R02291 (NF347_12625), as in step 2 of module M00527.
Step 3: L-Aspartate 4-semialdehyde <=> L-Homoserine. L-Homoserine + NAD+ <=> L-Aspartate 4-semialdehyde + NADH + H+ (R01773, EC 1.1.1.3). Catalysed by bifunctional aspartokinase / homoserine dehydrogenase 1: thrA. Alternatively: L-Homoserine + NADP+ <=> L-Aspartate 4-semialdehyde + NADPH + H+ (R01775, EC 1.1.1.3). Catalysed by bifunctional aspartokinase / homoserine dehydrogenase 1: thrA.
Step 4: L-Homoserine <=> O-Phospho-L-homoserine. Reaction R01771.
Step 5: O-Phospho-L-homoserine <=> L-Threonine. Reaction R01466.

## Ornithine-ammonia cycle (module M00978, partly present)
Step 1: Ammonia <=> L-Glutamine. ATP + L-Glutamate + Ammonia <=> ADP + Orthophosphate + L-Glutamine (R00253, EC 6.3.1.2). Catalysed by glutamine synthetase: NF347_10725.
Step 2: L-Glutamine <=> Carbamoyl phosphate. 2 ATP + L-Glutamine + HCO3- + H2O <=> 2 ADP + Orthophosphate + L-Glutamate + Carbamoyl phosphate (R00575, EC 6.3.5.5). Catalysed by carbamoyl-phosphate synthase large subunit: NF347_01290, carB (NF347_07425); carbamoyl-phosphate synthase small subunit: carA (NF347_07420).
Step 3: Carbamoyl phosphate <=> L-Citrulline. Reaction R01398.
Step 4: L-Citrulline <=> N-(L-Arginino)succinate. ATP + L-Citrulline + L-Aspartate <=> AMP + Diphosphate + N-(L-Arginino)succinate (R01954, EC 6.3.4.5). Catalysed by argininosuccinate synthase: NF347_13380.
Step 5: N-(L-Arginino)succinate <=> L-Arginine. N-(L-Arginino)succinate <=> Fumarate + L-Arginine (R01086, EC 4.3.2.1). Catalysed by argininosuccinate lyase: argH (NF347_13350).
Step 6: L-Arginine <=> CO2 + Ammonia. Reaction R13308.

## Phenylalanine biosynthesis, chorismate => phenylpyruvate => phenylalanine (module M00024, partly present)
Step 1: Chorismate <=> Prephenate (R01715, EC 5.4.99.5). Catalysed by chorismate mutase: NF347_04250.
Step 2: Prephenate <=> Phenylpyruvate. Prephenate <=> Phenylpyruvate + H2O + CO2 (R01373, EC 4.2.1.51). Catalysed by prephenate dehydratase: NF347_04260.
Step 3: Phenylpyruvate <=> L-Phenylalanine. L-Phenylalanine + 2-Oxoglutarate <=> Phenylpyruvate + L-Glutamate (R00694, EC 2.6.1.1). Catalysed by aspartate aminotransferase: NF347_04680, NF347_09300.

## C10-C20 isoprenoid biosynthesis, bacteria (module M00364, partly present)
Step 1: Dimethylallyl diphosphate + Isopentenyl diphosphate <=> Geranyl diphosphate. Dimethylallyl diphosphate + Isopentenyl diphosphate <=> Diphosphate + Geranyl diphosphate (R01658, EC 2.5.1.1). Catalysed by geranylgeranyl diphosphate synthase, type II: NF347_10005.
Step 2: Geranyl diphosphate + Isopentenyl diphosphate <=> trans,trans-Farnesyl diphosphate. Geranyl diphosphate + Isopentenyl diphosphate <=> Diphosphate + trans,trans-Farnesyl diphosphate (R02003, EC 2.5.1.10). Catalysed by geranylgeranyl diphosphate synthase, type II: NF347_10005.
Step 3: trans,trans-Farnesyl diphosphate + Isopentenyl diphosphate <=> Geranylgeranyl diphosphate. trans,trans-Farnesyl diphosphate + Isopentenyl diphosphate <=> Diphosphate + Geranylgeranyl diphosphate (R02061, EC 2.5.1.29). Catalysed by geranylgeranyl diphosphate synthase, type II: NF347_10005.

## Further reactions
- L-Glutamate <=> L-Glutamyl-tRNA(Glu). tRNA(Glu) + L-Glutamate + ATP <=> L-Glutamyl-tRNA(Glu) + Diphosphate + AMP (R05578, EC 6.1.1.17). Catalysed by glutamyl-tRNA synthetase: gluQRS (NF347_03730), gltX (NF347_11100).
- Hydroxymethylbilane <=> Uroporphyrinogen III. Hydroxymethylbilane <=> Uroporphyrinogen III + H2O (R03165, EC 4.2.1.75). Catalysed by uroporphyrinogen-III synthase: NF347_12105.
- 2-Phosphoglycolate <=> Glycolate. 2-Phosphoglycolate + H2O <=> Glycolate + Orthophosphate (R01334, EC 3.1.3.18). Catalysed by phosphoglycolate phosphatase: NF347_10195.
- Hydrogen peroxide <=> Oxygen. 2 Hydrogen peroxide <=> Oxygen + 2 H2O (R00009, EC 1.11.1.6). Catalysed by catalase: NF347_07745.
- Glycine <=> L-Serine. 5,10-Methylenetetrahydrofolate + Glycine + H2O <=> Tetrahydrofolate + L-Serine (R00945, EC 2.1.2.1). Catalysed by glycine hydroxymethyltransferase: NF347_04560.
- Glycine <=> Ammonia. Glycine + Tetrahydrofolate + NAD+ <=> 5,10-Methylenetetrahydrofolate + Ammonia + CO2 + NADH + H+ (R01221, EC 1.4.1.27). Catalysed by glycine cleavage system P protein (glycine dehydrogenase) subunit 1: gcvPA (NF347_08420); glycine cleavage system P protein (glycine dehydrogenase) subunit 2: gcvPB (NF347_08415); dihydrolipoyl dehydrogenase: lpdA (NF347_08410); glycine cleavage system T protein (aminomethyltransferase): gcvT (NF347_08430); glycine cleavage system H protein: gcvH (NF347_08425).
- 2-Methoxy-6-all-trans-polyprenyl-1,4-benzoquinol <=> 5-Methoxy-2-methyl-3-(all-trans-polyprenyl)benzene-1,4-diol. S-Adenosyl-L-methionine + 2-Methoxy-6-all-trans-polyprenyl-1,4-benzoquinol <=> S-Adenosyl-L-homocysteine + 5-Methoxy-2-methyl-3-(all-trans-polyprenyl)benzene-1,4-diol (R09737, EC 2.1.1.201). Catalysed by demethylmenaquinone methyltransferase / 2-methoxy-6-polyprenyl-1,4-benzoquinol methylase: ubiE.
- D-Fructose 6-phosphate <=> D-Mannose 6-phosphate. D-Mannose 6-phosphate <=> D-Fructose 6-phosphate (R00772, EC 5.3.1.8). Catalysed by mannose-6-phosphate isomerase: NF347_09260.
- D-Mannose 6-phosphate <=> D-Mannose 1-phosphate (R01818, EC 5.4.2.8). Catalysed by phosphomannomutase: glmM (NF347_05660).
- D-Mannose 1-phosphate <=> GDP-mannose. GTP + D-Mannose 1-phosphate <=> Diphosphate + GDP-mannose (R00885, EC 2.7.7.13). Catalysed by mannose-1-phosphate guanylyltransferase: NF347_12275.
